# Cardiolipin Biosynthesis CL(12:0/14:0/16:1(9Z)/26:1(9Z)) (SMP0005449, PW006247)

Organism: Saccharomyces cerevisiae
Category: Metabolite Pathway / Metabolic

## Description
The biosynthesis of cardiolipin (CL) begins in the endoplasmic reticulum. Glycerone phosphate interacts with an NADPH resulting in the release of NADP and glycerol 3-phosphate. Glycerol 3-phosphate reacts with glycerol-3-phosphate O-acyltransferase resulting in the release of 1-acyl-sn-glycerol 3-phosphate (lysophosphatidic acid or LysoPA). The resulting compound reacts with an acyl-CoA via lysophosphatidate acyltransferase, resulting in the release of a phosphatidic acid (PA or 1,2-diacyl-sn-glycerol 3-phosphate). Phosphatidic acid is transported to the mitochondrial outer membrane. Once in, it gets transported into the mitochondrial inner membrane. The phosphatidic acid reacts with cytidine triphosphate through a phosphatidate cytidyltransferase resulting in the release of a CDP-diacylglycerol (CDP-DG). The resulting compound reacts with a glycerol 3-phosphate through a CDP-diacylglycerol-glycerol-3-phosphate 3-phosphatidyltransferase resulting in the release of cytidine monophosphate and phosphatidylglycerophosphate (PGP). PGP reacts with phosphatidylglycerophosphatase GEP4 resulting in the release of phosphatidylglycerol (PG). PG reacts with a CDP-DG through a cardiolipin synthase resulting in the release of CL and cytidine monophosphate. Cardiolipin remodelling begins with the removal of an acyl chain to form 1-monolysocardiolipin (1-MLCL) via the lipase Cld1p. This is followed by the enzyme Taz1p transferring an acyl chain from a phospholipid (e.g. phosphatidylcholine) to reform cardiolipin.

## Reactions and transport
1. Hydrogen Ion + Glycerone phosphate + NADPH => NADP + Glycerol 3-phosphate
2. (2E)-Hexadecenoyl-CoA + Glycerol 3-phosphate => Coenzyme A + 1-palmitoylglycerol 3-phosphate; catalysed by Glycerol-3-phosphate O-acyltransferase (GPT2, SCT1)
3. Palmityl-CoA + 1-palmitoylglycerol 3-phosphate => Coenzyme A + PA(12:0/14:0); catalysed by oleoyl-CoA: lysophosphatidate acyltransferase (LOA1, ALE1, TGL4, SLC1, TGL5)
4. Transport: PA(12:0/14:0) [Mitochondrial Outer Membrane] => PA(12:0/14:0) [Inner Membrane]; transporter: Ups1/Mdm35p heterodimer (UPS1, MDM35)
5. Transport: PA(12:0/14:0) [Endoplasmic Reticulum] => PA(12:0/14:0) [Mitochondrial Outer Membrane]; transporter: ERMES COMPLEX (MMM1, MDM12, MDM10, MDM34)
6. Cytidine triphosphate + Hydrogen Ion + PA(12:0/14:0) => CDP-DG(12:0/14:0) + Pyrophosphate; catalysed by Phosphatidate cytidylyltransferase (CDS1, TAM41); EC 2.7.7.41
7. CDP-DG(12:0/14:0) + Glycerol 3-phosphate => Cytidine monophosphate + PGP(16:0/16:0) + Hydrogen Ion; catalysed by CDP-diacylglycerol--glycerol-3-phosphate 3-phosphatidyltransferase (PGS1); EC 2.7.8.5
8. Water + PGP(16:0/16:0) => PG(16:0/16:0) + Phosphate; catalysed by Phosphatidylglycerophosphatase GEP4, mitochondrial (GEP4); EC 3.1.3.27
9. PG(16:0/16:0) + CDP-DG(16:1(9Z)/26:1(9Z)) => Cytidine monophosphate + Hydrogen Ion + CL(12:0/14:0/16:1(9Z)/26:1(9Z)); catalysed by Cardiolipin synthase (CMP-forming) (CRD1); EC 2.7.8.41
10. CL(12:0/14:0/16:1(9Z)/26:1(9Z)) => CL(12:0/14:0/16:1(9Z)/26:1(9Z)) (the change is not specified)
11. CL(12:0/14:0/16:1(9Z)/26:1(9Z)) => 1-MLCL(0:0/12:0/14:0/16:1(9Z)); catalysed by lipase Cldp1 (CENPK1137D_3078)
12. 1-MLCL(0:0/12:0/14:0/16:1(9Z)) => 2-MLCL(12:0/14:0/16:1(9Z)/0:0)
13. 2-MLCL(12:0/14:0/16:1(9Z)/0:0) => 2-MLCL(12:0/14:0/16:1(9Z)/0:0) (the change is not specified)
14. 2-MLCL(12:0/14:0/16:1(9Z)/0:0) => CL(12:0/14:0/16:1(9Z)/26:1(9Z)); catalysed by transacylase Taz1p (CENPK1137D_1833)

## Proteins
Glycerol-3-phosphate O-acyltransferase 2 (GPT2, P36148); Glycerol-3-phosphate O-acyltransferase 1 (SCT1, P32784); acyl-CoA:lyso-phospholipid acyltransferase (ALE1, Q08548); Probable 1-acyl-sn-glycerol-3-phosphate acyltransferase (SLC1, P33333); Lipase 4 (TGL4, P36165); Lysophosphatidic acid:oleoyl-CoA acyltransferase 1 (LOA1, Q06508); Lipase 5 (TGL5, Q12043); CDP-diacylglycerol--glycerol-3-phosphate 3-phosphatidyltransferase (PGS1, P25578); Phosphatidate cytidylyltransferase, mitochondrial (TAM41, P53230); Phosphatidylglycerophosphatase GEP4, mitochondrial (GEP4, P38812); Protein UPS1, mitochondrial (UPS1, Q05776); Mitochondrial distribution and morphology protein 34 (MDM34, P53083); Phosphatidate cytidylyltransferase (CDS1, P38221); Mitochondrial distribution and morphology protein 35 (MDM35, O60200); Maintenance of mitochondrial morphology protein 1 (MMM1, P41800); Mitochondrial distribution and morphology protein 10 (MDM10, P18409); Mitochondrial distribution and morphology protein 12 (MDM12, Q92328); Cardiolipin synthase (CMP-forming) (CRD1, Q07560); lipase Cldp1 (CENPK1137D_3078, N1P9W4); transacylase Taz1p (CENPK1137D_1833, N1NWI7)

## Metabolites
(2E)-Hexadecenoyl-CoA; 1-MLCL(0:0/12:0/14:0/16:1(9Z)); 1-palmitoylglycerol 3-phosphate; 2-MLCL(12:0/14:0/16:1(9Z)/0:0); CDP-DG(12:0/14:0); CDP-DG(16:1(9Z)/26:1(9Z)); CL(12:0/14:0/16:1(9Z)/26:1(9Z)); Coenzyme A; Cytidine monophosphate; Cytidine triphosphate; Glycerol 3-phosphate; Glycerone phosphate; Hydrogen Ion; NADP; NADPH; PA(12:0/14:0); PG(16:0/16:0); PGP(16:0/16:0); Palmityl-CoA; Phosphate; Pyrophosphate; Water

## References
PMID 8196651, PMID 7961476, PMID 15210723, PMID 7476212, PMID 8789261, PMID 9169874, PMID 11544256, PMID 8196765, PMID 24374639, PMID 7608137, PMID 1332308, PMID 8972579, PMID 8203164